One subsystem of PSTv4_post_ensemble2 (gregmedlock/psy_recon), a genome-scale metabolic model of an organism or community that the file does not name: 8 reactions and 9 genes.

reaction | equation | compartment | EC | gene rule | PMID
thioredoxin reductase (NADPH) | trdox + H+ + NADPH <=> trdrd + NADP | cytosol | 1.6.4.5, 1.8.1.9 | PSPTO_1178 | -
yUMP synthetase | ribose-5-phosphate + Uracil => Pseudouridine 5'-phosphate + H2O | cytosol | 4.2.1.70 | PSPTO_3840 or PSPTO_3817 | -
orotidine-5'-phosphate decarboxylase | Orotidylic acid + H+ => CO2 + UMP | cytosol | 4.1.1.23 | PSPTO_2028 | -
UMP kinase | ATP + UMP <=> ADP + UDP | cytosol | 2.7.4.4, 2.7.4.14, 2.7.4.22, 2.7.4.- | PSPTO_1536 | -
dCTP deaminase | dCTP + H+ + H2O => dUTP + NH3 | cytosol | 3.5.4.13 | PSPTO_4144 | -
nucleoside-diphosphate kinase (ATP:CDP) | CDP + ATP <=> ADP + CTP | cytosol | 2.7.4.6 | PSPTO_1430 | -
orotate phosphoribosyltransferase | PPi + Orotidylic acid <=> Orotate + PRPP | cytosol | 2.4.2.10 | PSPTO_0080 | -
uracil phosphoribosyltransferase | Uracil + PRPP => PPi + UMP | cytosol | 2.4.2.9 | PSPTO_5039 | -

Genes: PSPTO_1178, PSPTO_5039, PSPTO_3840, PSPTO_3817, PSPTO_2028, PSPTO_4144, PSPTO_1536, PSPTO_1430, PSPTO_0080

Subsystem: Pyrimidine metabolism